Core_model_1_0_0_alpha (Subasree514/Flux_Simulations): photosynthesis light reactions
Organism: an organism or community that the file does not name
4 reactions.

- NADP + H+ + 2 Reduced_ferredoxins ⇌ NADPH + 2 Oxidized_ferredoxins in the plastid. 1.18.1.2-RXN:Ferredoxin--NADP(+) reductase, no gene assigned.
- Photon + Plastocyanin_Reduced + Oxidized_ferredoxins → Reduced_ferredoxins + Oxidized_Plastocyanins in the plastid. RXN490-3650:NIL (EC 1.97.1.-), no gene assigned.
- PLASTOQUINOL_1 [plastid] + 2 H+ [plastid] + 2 Oxidized_Plastocyanins [plastid] → PLASTOQUINONE [plastid] + 4 H+ [thylakoid] + 2 Plastocyanin_Reduced [plastid]. PLASTOQUINOL--PLASTOCYANIN-REDUCTASE-RXN:Plastoquinol--plastocyanin reductase (EC 1.10.99.1), no gene assigned.
- 2 PLASTOQUINONE [plastid] + 2 H2O [plastid] + 4 H+ [plastid] + 4 Photon [plastid] → 2 PLASTOQUINOL_1 [plastid] + OXYGEN-MOLECULE [plastid] + 4 H+ [thylakoid]. PSII-RXN:NIL (EC 1.10.3.-), no gene assigned.